Organism: Drosophila melanogaster
Category: Metabolite Pathway / Metabolic

Summary:
A triglyceride (TG, triacylglycerol, TAG, or triacylglyceride) is an ester derived from glycerol and three fatty acids. Triglycerides are the main constituents of body fat in humans and other animals, as well as vegetable fat (Wikipedia). De novo biosynthesis of triglycerides is also known as the phosphatidic acid pathway. All membrane-localized enzymes are coloured dark green in the image. First, dihydroxyacetone phosphate (or glycerone phosphate) from glycolysis is used by the cytoplasmic enzyme glycerol-3-phosphate dehydrogenase [NAD(+)] to synthesize sn-glycerol 3-phosphate. Second, the mitochondrial outer membrane enzyme glycerol-3-phosphate acyltransferase esterifies an acyl-group to the sn-1 position of sn-glycerol 3-phosphate to form 1-acyl-sn-glycerol 3-phosphate (lysophosphatidic acid or LPA). The next three steps are localized to the endoplasmic reticulum membrane. The enzyme 1-acyl-sn-glycerol-3-phosphate acyltransferase converts LPA into phosphatidic acid (1,2-diacyl-sn-glycerol 3-phosphate) by esterifying an acyl-group to the sn-2 position of the glycerol backbone. Next, phosphatidate phosphatase catalyzes the conversion of phosphatidic acid into diacylglycerol. Last, the enzyme diacylglycerol O-acyltransferase synthesizes triacylglycerol from diacylglycerol and a fatty acyl-CoA.

Reactions and transport:
1. NADH + Dihydroxyacetone phosphate + Hydrogen Ion => NAD + Glycerol 3-phosphate; catalysed by Glycerol-3-phosphate dehydrogenase [NAD(+)], cytoplasmic (Gpdh)
2. Tetradecanoyl-CoA + Glycerol 3-phosphate => Coenzyme A + LPA(14:0/0:0); catalysed by BcDNA.GH07066 (mino)
3. Transport: LPA(14:0/0:0) [Mitochondrial Outer Membrane] => LPA(14:0/0:0) [Endoplasmic Reticulum Membrane]
4. Linoleoyl-CoA + LPA(14:0/0:0) => Coenzyme A + PA(14:0/18:2(9Z,12Z)); catalysed by 1-acyl-sn-glycerol-3-phosphate acyltransferase (Agpat1)
5. Water + PA(14:0/18:2(9Z,12Z)) => DG(14:0/18:2(9Z,12Z)/0:0) + Phosphate; catalysed by Phosphatidate phosphatase (wun)
6. Arachidonyl-CoA + DG(14:0/18:2(9Z,12Z)/0:0) => Coenzyme A + TG(14:0/18:2(9Z,12Z)/20:4(5Z,8Z,11Z,14Z)); catalysed by O-acyltransferase (CG8112)

Linked pathways:
Glycolysis via Dihydroxyacetone phosphate

Proteins:
Putative phosphatidate phosphatase (wun, Q9V576); BcDNA.GH07066 (mino, Q9Y137); O-acyltransferase (CG8112, Q8MYW9); 1-acyl-sn-glycerol-3-phosphate acyltransferase (Agpat1, Q9VYJ4); Glycerol-3-phosphate dehydrogenase [NAD(+)], cytoplasmic (Gpdh, Q9VML0)

Metabolites:
Arachidonyl-CoA; Coenzyme A; DG(14:0/18:2(9Z,12Z)/0:0); Dihydroxyacetone phosphate; Glycerol 3-phosphate; Hydrogen Ion; LPA(14:0/0:0); Linoleoyl-CoA; NAD; NADH; PA(14:0/18:2(9Z,12Z)); Phosphate; TG(14:0/18:2(9Z,12Z)/20:4(5Z,8Z,11Z,14Z)); Tetradecanoyl-CoA; Water

References:
PMID 8944226, PMID 21676256, PMID 21985965, PMID 10731132, PMID 12537568, PMID 12537572, PMID 8985246

Pathway: De Novo Triacylglycerol Biosynthesis TG(14:0/18:2(9Z,12Z)/20:4(5Z,8Z,11Z,14Z)) (SMP0095786, PW096809)